One subsystem of MegaModel for ASV00239 from 2 GCFs (ModelSEED/ProjectNotebooks), a genome-scale metabolic model of an organism or community that the file does not name: 8 reactions and 6 genes.
The model file names no subsystems; reactions are grouped by the subsystem or pathway that their identifiers have in BiGG, VMH, KEGG or MetaCyc, so a group may be only a fragment of its pathway.

1. TetrahydrofolateL-glutamate gamma-ligase (ADP-forming), EC 6.3.2.17
   ATP + L-glutamate + 5,6,7,8-Tetrahydrofolate -> Tetrahydrofolyl-[Glu](2) + ADP + proton + hydrogenphosphate  (cytosol)
   Genes: ADH66_RS08695 and ADH66_RS08695

2. Formate-Tetrahydrofolate Ligase, EC 6.3.2.17
   ATP + Formate + 5,6,7,8-Tetrahydrofolate -> 10-Formyltetrahydrofolate + ADP + hydrogenphosphate  (cytosol)
   Genes: ADH66_RS10345

3. Folylpolyglutamate Synthetase (10Fthf), EC 6.3.2.17
   10-Formyltetrahydrofolate + ATP + 4 L-glutamate -> 10-formyltetrahydrofolate-[Glu](5) + ADP + 3 Water + proton + hydrogenphosphate  (cytosol)
   Genes: ADH66_RS08695 and ADH66_RS08695

4. Methenyltetrahydrofolate Cyclohydrolase, EC 3.5.4.9
   5,10-Methenyltetrahydrofolate + Water <-> 10-Formyltetrahydrofolate + proton  (cytosol)
   Genes: ADH66_RS10345 or (ADH66_RS10305 and ADH66_RS10305)

5. 2-amino-4-hydroxy-6-hydroxymethyldihydropteridine diphosphokinase, EC 2.7.6.3
   2-Amino-4-hydroxy-6-hydroxymethyl-7,8-dihydropteridine + ATP -> 2-Amino-4-hydroxy-6-hydroxymethyl-7,8-dihydropteridine diphosphate + AMP + proton  (cytosol)
   Genes: ADH66_RS18335

6. dihydropteroate synthase, EC 2.5.1.15
   2-Amino-4-hydroxy-6-hydroxymethyl-7,8-dihydropteridine diphosphate + 4-Aminobenzoate -> Dihydropteroate + Diphosphate  (cytosol)
   Genes: ADH66_RS18345

7. methylenetetrahydrofolate reductase NADPH2, EC 1.5.1.20
   5-Methyltetrahydrofolate + Nicotinamide adenine dinucleotide phosphate <-> 2 proton + 5,10-Methylenetetrahydrofolate + Nicotinamide adenine dinucleotide phosphate - reduced  (cytosol)
   Genes: ADH66_RS08945

8. Methylenetetrahydrofolate Dehydrogenase (NADP), EC 1.5.1.5
   5,10-Methylenetetrahydrofolate + Nicotinamide adenine dinucleotide phosphate <-> 5,10-Methenyltetrahydrofolate + Nicotinamide adenine dinucleotide phosphate - reduced  (cytosol)
   Genes: ADH66_RS10305 and ADH66_RS10305

Genes: ADH66_RS18345, ADH66_RS08695, ADH66_RS10345, ADH66_RS18335, ADH66_RS08945, ADH66_RS10305

Subsystem: Folate Metabolism